One subsystem of AGORA2 Rikenellaceae nov ERR2221110, a genome-scale metabolic model of Rikenellaceae nov ERR2221110, version 2.01: 3 reactions and 2 genes.

1. anthranilate synthase, EC 4.1.3.27
   chorismate + L-glutamine → anthranilate + L-glutamate + proton + Pyruvate  (cytosol)
   Genes: ERR2221110.contigs.RAST.CDS.2062 and unknown gene
   MetaNetX MNXR32743

2. anthranilate synthase 2, EC 4.1.3.27
   chorismate + Ammonium → anthranilate + Water + proton + Pyruvate  (cytosol)
   Genes: ERR2221110.contigs.RAST.CDS.2062 and unknown gene
   MetaNetX MNXR81688

3. Tryptophanase (L-tryptophan) irreversible
   Water + L-tryptophan → Indole + Ammonium + Pyruvate  (cytosol)
   Genes: ERR2221110.contigs.RAST.CDS.2291

Genes: ERR2221110.contigs.RAST.CDS.2062, ERR2221110.contigs.RAST.CDS.2291

Subsystem: Tryptophan metabolism